Sulfur cycle - Paracoccus tegillarcae
KEGG pathway paro01320
Organism: Paracoccus tegillarcae (Prokaryotes > Bacteria > Alphaproteobacteria > Paracoccus)
Genes are placed on KEGG's reference pathway by orthology. The organism may not use every step.
Class: Pathway map

[Reactions]
  Sulfate => Adenylyl sulfate. ATP + Sulfate <=> Diphosphate + Adenylyl sulfate (R00529, EC 2.7.7.4). Catalysed by sulfate adenylyltransferase: CUV01_18360.
  3'-Phosphoadenylyl sulfate => Sulfite. Thioredoxin + 3'-Phosphoadenylyl sulfate <=> Thioredoxin disulfide + Sulfite + Adenosine 3',5'-bisphosphate (R02021, EC 1.8.4.8). Catalysed by phosphoadenosine phosphosulfate reductase: CUV01_11220.
  Sulfite => Hydrogen sulfide. Hydrogen sulfide + 3 NADP+ + 3 H2O <=> Sulfite + 3 NADPH + 3 H+ (R00858, EC 1.8.1.2). Catalysed by sulfite reductase (NADPH) hemoprotein beta-component: CUV01_11225.
  Thiosulfate => Sulfate. Thiosulfate + 5 H2O + 8 Ferricytochrome c <=> 2 Sulfate + 8 Ferrocytochrome c + 10 H+ (R10151). Catalysed by sulfur-oxidizing protein SoxY: CUV01_07670.
  Hydrogen sulfide => L-Cysteine. O-Acetyl-L-serine + Hydrogen sulfide <=> L-Cysteine + Acetate (R00897, EC 2.5.1.47). Catalysed by cysteine synthase: CUV01_17930.

[Modules complete in this genome]
  Cysteine biosynthesis, serine => cysteine (M00021)
